Citric acid cycle in Listeria monocytogenes serotype 7
Subsystem of Listeria_monocytogenes_serotype_7_SLCC_2482 (opencobra/cobratoolbox), a genome-scale metabolic model of Listeria monocytogenes serotype 7. It holds 11 reactions and 7 genes.

1. aconitase (ACONT), EC 4.2.1.3
   Citrate ⇌ Isocitrate  (cytosol)
   Genes: 863767.5.peg.1705

2. aconitase (half-reaction B, Isocitrate hydro-lyase) (ACONTb), EC 4.2.1.3
   H2O + cis-Aconitate ⇌ Isocitrate  (cytosol)
   Genes: 863767.5.peg.1705

3. isocitrate dehydrogenase (NADP) (ICDHy)
   NADP+ + Isocitrate → NADPH + CO2 + 2-Oxoglutarate  (cytosol)
   Genes: 863767.5.peg.1628

4. aconitase (half-reaction A, Citrate hydro-lyase) (ACONTa), EC 4.2.1.3
   Citrate ⇌ H2O + cis-Aconitate  (cytosol)
   Genes: 863767.5.peg.1705

5. fumarate reductase (FRD2)
   Fumarate + Menaquinol 8 → Menaquinone 8 + Succinate  (cytosol)
   Genes: 863767.5.peg.359

6. fumarate reductase (FRD3), EC 1.3.99.1
   Fumarate + 2-Demethylmenaquinol 8 → 2-Demethylmenaquinone 8 + Succinate  (cytosol)
   Genes: 863767.5.peg.359

7. fumarate reductase (FRD7)
   Fumarate + Ubiquinol-8 → Succinate + Ubiquinone-8  (cytosol)

8. fumarase (FUM), EC 4.2.1.2
   H2O + Fumarate ⇌ (S)-malate(2-)  (cytosol)
   Genes: 863767.5.peg.2294

9. malic enzyme (NAD) (ME1), EC 1.1.1.38, 1.1.1.39
   NAD+ + (S)-malate(2-) → CO2 + NADH + pyruvate  (cytosol)
   Genes: 863767.5.peg.1980

10. pyruvate carboxylase (PC), EC 6.4.1.1
   ATP + pyruvate + Bicarbonate → H+ + phosphate + ADP + Oxaloacetate  (cytosol)
   Genes: 863767.5.peg.1122

11. Oxaloacetate synthase, reversible (OAASr)
   H+ + CoA + Citrate ⇌ H2O + Acetyl-CoA + Oxaloacetate  (cytosol)
   Genes: 863767.5.peg.1629